AGORA2 Cutibacterium acnes HL063PA2: Glycerophospholipid metabolism (part 2 of 2)
Organism: Cutibacterium acnes HL063PA2
160 reactions and 67 genes.

90. CDP-diacylglycerol synthetase (n-C14:1) (DASYN141), EC 2.7.7.41
   CTP + H+ + 1,2-ditetradec-7-enoyl-sn-glycerol 3-phosphate → CDP-1,2-ditetradec-7-enoylglycerol + Diphosphate  (cytosol)
   Genes: HMPREF9612_RS09670 or WP_002530354.1
   MetaNetX MNXR68649

91. 1-hexadecanoyl-sn-glycerol 3-phosphate O-acyltransferase (n-C16:0) (AGPAT160), EC 2.3.1.51
   1-hexadecanoyl-sn-glycerol 3-phosphate + Palmitoyl-ACP (n-C16:0ACP) → acyl carrier protein + 1,2-dihexadecanoyl-sn-glycerol 3-phosphate  (cytosol)
   Genes: HMPREF9612_RS03175 or HMPREF9612_RS08560 or WP_002516470.1 or WP_002515236.1 or HMPREF9612_RS00220 or WP_014166978.1 or WP_002517791.1
   MetaNetX MNXR81583

92. 1-hexadec-7-enoyl-sn-glycerol 3-phosphate O-acyltransferase (n-C16:1) (AGPAT161), EC 2.3.1.51
   1-hexadec-9-enoyl-sn-glycerol 3-phosphate + cis-hexadec-9-enoyl-[acyl-carrier protein] (n-C16:1) → acyl carrier protein + 1,2-dihexadec-9-enoyl-sn-glycerol 3-phosphate  (cytosol)
   Genes: HMPREF9612_RS08560 or HMPREF9612_RS03175 or WP_002515236.1 or HMPREF9612_RS00220 or WP_002516470.1 or WP_014166978.1 or WP_002517791.1
   MetaNetX MNXR81585

93. CDP-diacylglycerol synthetase (n-C16:1) (DASYN161), EC 2.7.7.41
   CTP + H+ + 1,2-dihexadec-9-enoyl-sn-glycerol 3-phosphate → CDP-1,2-dihexadec-9-enoylglycerol + Diphosphate  (cytosol)
   Genes: HMPREF9612_RS09670 or WP_002530354.1
   MetaNetX MNXR68652

94. 1-octadec-7-enoyl-sn-glycerol 3-phosphate O-acyltransferase (n-C18:1) (AGPAT181), EC 2.3.1.51
   1-octadec-11-enoyl-sn-glycerol 3-phosphate + cis-octadec-11-enoyl-[acyl-carrier protein] (n-C18:1) → acyl carrier protein + 1,2-dioctadec-11-enoyl-sn-glycerol 3-phosphate  (cytosol)
   Genes: WP_002517791.1 or WP_014166978.1 or HMPREF9612_RS00220 or WP_002515236.1 or WP_002516470.1 or HMPREF9612_RS08560 or HMPREF9612_RS03175
   MetaNetX MNXR81588

95. CDP-diacylglycerol synthetase (n-C18:1) (DASYN181), EC 2.7.7.41
   CTP + H+ + 1,2-dioctadec-11-enoyl-sn-glycerol 3-phosphate → CDP-1,2-dioctadec-11-enoylglycerol + Diphosphate  (cytosol)
   Genes: HMPREF9612_RS09670 or WP_002530354.1
   MetaNetX MNXR68654

96. N-Acyl-L-amino-acid amidohydrolase (ALAAH)
   N-Acyl-L-amino acid + H2O ⇌ R total + H+ + L-2-Amino acid  (cytosol)
   Genes: WP_002520340.1

97. 1,2-Diacyl-3-beta-D-galactosyl-sn-glycerol acylhydrolase (DABGGAH)
   D-Galactosyldiacylglycerol + 2 H2O ⇌ Galactosylglycerol + 2 R total + 2 H+  (cytosol)
   Genes: WP_002518214.1 or WP_002519630.1 or WP_002517648.1

98. 6-carboxyhexanoate-CoA ligase (CHCOAL), EC 6.2.1.14
   ATP + CoA + Pimelate → AMP + Pimeloyl-CoA + Diphosphate  (cytosol)
   MetaNetX MNXR1141

99. diacylglycerol kinase (n-C12:0) (DAGK120), EC 2.7.1.107
   1,2-Diacyl-sn-glycerol (didodecanoyl, n-C12:0) + ATP → ADP + H+ + 1,2-didodecanoyl-sn-glycerol 3-phosphate  (cytosol)
   Genes: WP_002522165.1 or WP_002515033.1
   MetaNetX MNXR94179

100. diacylglycerol kinase (n-C14:0) (DAGK140), EC 2.7.1.107
   1,2-Diacyl-sn-glycerol (ditetradecanoyl, n-C14:0) + ATP → ADP + H+ + 1,2-ditetradecanoyl-sn-glycerol 3-phosphate  (cytosol)
   Genes: WP_002515033.1 or WP_002522165.1
   MetaNetX MNXR94180

101. diacylglycerol kinase (n-C14:1) (DAGK141), EC 2.7.1.107
   1,2-Diacyl-sn-glycerol (ditetradec-7-enoyl, n-C14:1) + ATP → ADP + H+ + 1,2-ditetradec-7-enoyl-sn-glycerol 3-phosphate  (cytosol)
   Genes: WP_002515033.1 or WP_002522165.1
   MetaNetX MNXR94181

102. diacylglycerol kinase (n-C16:0) (DAGK160), EC 2.7.1.107
   1,2-Diacyl-sn-glycerol (dihexadecanoyl, n-C16:0) + ATP → ADP + H+ + 1,2-dihexadecanoyl-sn-glycerol 3-phosphate  (cytosol)
   Genes: WP_002522165.1 or WP_002515033.1
   MetaNetX MNXR82117

103. diacylglycerol kinase (n-C16:1) (DAGK161), EC 2.7.1.107
   1,2-Diacyl-sn-glycerol (dihexadec-9-enoyl, n-C16:1) + ATP → ADP + H+ + 1,2-dihexadec-9-enoyl-sn-glycerol 3-phosphate  (cytosol)
   Genes: WP_002522165.1 or WP_002515033.1
   MetaNetX MNXR94182

104. diacylglycerol kinase (n-C18:1) (DAGK181), EC 2.7.1.107
   1,2-Diacyl-sn-glycerol (dioctadec-11-enoyl, n-C18:1) + ATP → ADP + H+ + 1,2-dioctadec-11-enoyl-sn-glycerol 3-phosphate  (cytosol)
   Genes: WP_002515033.1 or WP_002522165.1
   MetaNetX MNXR94184

105. Ethanolamine-Phosphate Cytidylyltransferase (EPCTX), EC 2.7.7.14
   (2-Aminoethyl)phosphonate + CTP + H+ → CMP-2-aminoethylphosphonate + Diphosphate  (cytosol)
   Genes: HMPREF9612_RS02670

106. Glycerophosphodiester Phosphodiesterase (Glycerophosphocholine) (GPDDA1), EC 3.1.4.2, 3.1.4.46
   sn-Glycero-3-phosphocholine + H2O → Choline + Glycerol 3-phosphate + H+  (cytosol)
   Genes: WP_002520352.1 or WP_009640054.1 or HMPREF9612_RS00845 or HMPREF9612_RS04810 or WP_002517875.1
   Rhea 16064; KEGG R01030; MetaNetX MNXR100410

107. Choline dehydrogenase (NADP) (CHOLDH)
   Choline + NADP+ ⇌ betaine aldehyde + H+ + NADPH  (cytosol)
   Genes: WP_002515577.1 or WP_002520084.1 or HMPREF9612_RS05190 or HMPREF9612_RS10670 or HMPREF9612_RS07630

108. Phosphatidylcholine:Sterol O-Acyltransferase (HMR_0634), EC 2.3.1.43
   cholesterol + Phosphatidylcholine → lysophosphatidylcholine + cholesterol ester  (cytosol)
   Genes: HMPREF9612_RS04930 or WP_002525155.1
   Rhea 21207; KEGG R02114

109. Lysolecithin 2,3-acylmutase (LPCHOL23AM)
   2-Acyl-Sn-Glycero-3-Phosphocholine ⇌ lysophosphatidylcholine  (cytosol)
   Genes: WP_002514806.1 or HMPREF9612_RS04635

110. anteisopentadecanoyl-Diacylglycerol kinase (IAPDGK), EC 2.7.1.107
   1,2-Dianteisopentadecanoyl-sn-glycerol + ATP → ADP + H+ + 1,2-dianteisopentadecanoyl-sn-glycerol 3-phosphate (12-methyl-tetradecanoyl, anteiso-C15)  (cytosol)
   Genes: WP_002515033.1 or WP_002522165.1
   MetaNetX MNXR28714

111. isohexadecanoyl-Diacylglycerol kinase (IHXDGK), EC 2.7.1.107
   1,2-Diisohexadecanoyl-sn-glycerol + ATP → ADP + H+ + 1,2-diisohexadecanoyl-sn-glycerol 3-phosphate (14-methyl-pentadecanoyl, iso-C16)  (cytosol)
   Genes: WP_002522165.1 or WP_002515033.1
   MetaNetX MNXR28715

112. isopentadecanoyl-Diacylglycerol kinase (IPDGK), EC 2.7.1.107
   1,2-Diisopentadecanoyl-sn-glycerol + ATP → ADP + H+ + 1,2-diisopentadecanoyl-sn-glycerol 3-phosphate (13-methyl-tetradecanoyl, iso-C15)  (cytosol)
   Genes: WP_002515033.1 or WP_002522165.1
   MetaNetX MNXR28713

113. isotetradecanoyl-Diacylglycerol kinase (ITDGK), EC 2.7.1.107
   1,2-Diisotetradecanoyl-sn-glycerol + ATP → ADP + H+ + 1,2-diisotetradecanoyl-sn-glycerol 3-phosphate (12-methyl-tridecanoyl, iso-C14)  (cytosol)
   Genes: WP_002515033.1 or WP_002522165.1
   MetaNetX MNXR28712

114. Lysophospholipase L1 (2-acylglycerophosphotidate, n-C12:0) (LPLIPAL1A120), EC 3.1.1.5
   1-acyl-sn-glycerol 3-phosphate(2-) + H2O → laurate + Glycerol 3-phosphate + H+  (cytosol)
   Genes: (WP_073860679.1 or WP_002530379.1 or HMPREF9612_RS03810 or WP_002518388.1 or HMPREF9612_RS03805 or HMPREF9612_RS08875) or (HMPREF9612_RS10270 or HMPREF9612_RS10155 or HMPREF9612_RS10265 or HMPREF9612_RS10150)
   MetaNetX MNXR3269

115. Lysophospholipase L1 (2-acylglycerophosphotidate, n-C14:0) (LPLIPAL1A140), EC 3.1.1.5
   1-tetradecanoyl-sn-glycerol 3-phosphate + H2O → Glycerol 3-phosphate + H+ + tetradecanoate (n-C14:0)  (cytosol)
   Genes: (WP_002530379.1 or WP_073860679.1 or HMPREF9612_RS03810 or WP_002518388.1 or HMPREF9612_RS08875 or HMPREF9612_RS03805) or (HMPREF9612_RS10270 or HMPREF9612_RS10155 or HMPREF9612_RS10265 or HMPREF9612_RS10150)
   MetaNetX MNXR3270

116. Lysophospholipase L1 (2-acylglycerophosphotidate, n-C14:1) (LPLIPAL1A141), EC 3.1.1.5
   1-tetradec-7-enoyl-sn-glycerol 3-phosphate + H2O → Glycerol 3-phosphate + H+ + tetradecenoate (n-C14:1)  (cytosol)
   Genes: (HMPREF9612_RS03805 or HMPREF9612_RS08875 or WP_002518388.1 or HMPREF9612_RS03810 or WP_073860679.1 or WP_002530379.1) or (HMPREF9612_RS10265 or HMPREF9612_RS10155 or HMPREF9612_RS10270 or HMPREF9612_RS10150)
   MetaNetX MNXR69333

117. Lysophospholipase L1 (2-acylglycerophosphotidate, n-C16:0) (LPLIPAL1A160), EC 3.1.1.5
   1-hexadecanoyl-sn-glycerol 3-phosphate + H2O → Glycerol 3-phosphate + H+ + Hexadecanoate (n-C16:0)  (cytosol)
   Genes: (HMPREF9612_RS03810 or WP_002530379.1 or WP_073860679.1 or HMPREF9612_RS08875 or HMPREF9612_RS03805 or WP_002518388.1) or (HMPREF9612_RS10270 or HMPREF9612_RS10155 or HMPREF9612_RS10265 or HMPREF9612_RS10150)
   MetaNetX MNXR69334

118. Lysophospholipase L1 (2-acylglycerophosphotidate, n-C16:1) (LPLIPAL1A161), EC 3.1.1.5
   1-hexadec-9-enoyl-sn-glycerol 3-phosphate + H2O → Glycerol 3-phosphate + H+ + Hexadecenoate (n-C16:1)  (cytosol)
   Genes: (WP_002518388.1 or HMPREF9612_RS03805 or HMPREF9612_RS08875 or WP_073860679.1 or WP_002530379.1 or HMPREF9612_RS03810) or (HMPREF9612_RS10150 or HMPREF9612_RS10270 or HMPREF9612_RS10155 or HMPREF9612_RS10265)
   MetaNetX MNXR80380

119. Lysophospholipase L1 (2-acylglycerophosphotidate, n-C18:1) (LPLIPAL1A181), EC 3.1.1.5
   1-octadec-11-enoyl-sn-glycerol 3-phosphate + H2O → Glycerol 3-phosphate + H+ + octadecenoate (n-C18:1)  (cytosol)
   Genes: (WP_002518388.1 or HMPREF9612_RS03805 or HMPREF9612_RS08875 or WP_073860679.1 or WP_002530379.1 or HMPREF9612_RS03810) or (HMPREF9612_RS10265 or HMPREF9612_RS10155 or HMPREF9612_RS10270 or HMPREF9612_RS10150)
   MetaNetX MNXR69337

120. Lysophospholipase L1 (2-acylglycerophosphoethanolamine, n-C12:0) (LPLIPAL1E120), EC 3.1.1.5
   1-Acyl-sn-glycero-3-phosphoethanolamine (n-C12:0) + H2O → laurate + sn-Glycero-3-phosphoethanolamine + H+  (cytosol)
   Genes: (HMPREF9612_RS03805 or HMPREF9612_RS08875 or WP_002518388.1 or HMPREF9612_RS03810 or WP_073860679.1 or WP_002530379.1) or (HMPREF9612_RS10150 or HMPREF9612_RS10270 or HMPREF9612_RS10155 or HMPREF9612_RS10265)
   MetaNetX MNXR94194

121. Glycerophosphodiester phosphodiesterase (Glycerophosphoethanolamine) (GPDDA2), EC 3.1.4.46
   sn-Glycero-3-phosphoethanolamine + H2O → Ethanolamine + Glycerol 3-phosphate + H+  (cytosol)
   Genes: WP_002517875.1 or HMPREF9612_RS04810 or HMPREF9612_RS00845 or WP_002520352.1 or WP_009640054.1
   MetaNetX MNXR2803

122. Lysophospholipase L1 (2-acylglycerophosphoethanolamine, n-C14:0) (LPLIPAL1E140), EC 3.1.1.5
   1-Acyl-sn-glycero-3-phosphoethanolamine (n-C14:0) + H2O → sn-Glycero-3-phosphoethanolamine + H+ + tetradecanoate (n-C14:0)  (cytosol)
   Genes: (HMPREF9612_RS03810 or WP_073860679.1 or WP_002530379.1 or HMPREF9612_RS03805 or HMPREF9612_RS08875 or WP_002518388.1) or (HMPREF9612_RS10150 or HMPREF9612_RS10265 or HMPREF9612_RS10270 or HMPREF9612_RS10155)
   MetaNetX MNXR3277

123. Lysophospholipase L1 (2-acylglycerophosphoethanolamine, n-C14:1) (LPLIPAL1E141), EC 3.1.1.5
   1-Acyl-sn-glycero-3-phosphoethanolamine (n-C14:1) + H2O → sn-Glycero-3-phosphoethanolamine + H+ + tetradecenoate (n-C14:1)  (cytosol)
   Genes: (WP_002518388.1 or HMPREF9612_RS03805 or HMPREF9612_RS08875 or WP_073860679.1 or WP_002530379.1 or HMPREF9612_RS03810) or (HMPREF9612_RS10150 or HMPREF9612_RS10265 or HMPREF9612_RS10270 or HMPREF9612_RS10155)
   MetaNetX MNXR94195

124. Lysophospholipase L1 (2-acylglycerophosphoethanolamine, n-C16:0) (LPLIPAL1E160), EC 3.1.1.5
   1-Acyl-sn-glycero-3-phosphoethanolamine (n-C16:0) + H2O → sn-Glycero-3-phosphoethanolamine + H+ + Hexadecanoate (n-C16:0)  (cytosol)
   Genes: (HMPREF9612_RS03810 or WP_002530379.1 or WP_073860679.1 or HMPREF9612_RS08875 or HMPREF9612_RS03805 or WP_002518388.1) or (HMPREF9612_RS10265 or HMPREF9612_RS10270 or HMPREF9612_RS10155 or HMPREF9612_RS10150)
   MetaNetX MNXR3279

125. Lysophospholipase L1 (2-acylglycerophosphoethanolamine, n-C16:1) (LPLIPAL1E161), EC 3.1.1.5
   1-Acyl-sn-glycero-3-phosphoethanolamine (n-C16:1) + H2O → sn-Glycero-3-phosphoethanolamine + H+ + Hexadecenoate (n-C16:1)  (cytosol)
   Genes: (HMPREF9612_RS08875 or HMPREF9612_RS03805 or WP_002518388.1 or HMPREF9612_RS03810 or WP_002530379.1 or WP_073860679.1) or (HMPREF9612_RS10150 or HMPREF9612_RS10265 or HMPREF9612_RS10155 or HMPREF9612_RS10270)
   MetaNetX MNXR94196

126. Lysophospholipase L1 (2-acylglycerophosphoethanolamine, n-C18:0) (LPLIPAL1E180), EC 3.1.1.5
   1-Acyl-sn-glycero-3-phosphoethanolamine (n-C18:0) + H2O → sn-Glycero-3-phosphoethanolamine + H+ + octadecanoate (n-C18:0)  (cytosol)
   Genes: (HMPREF9612_RS03810 or WP_002530379.1 or WP_073860679.1 or HMPREF9612_RS08875 or HMPREF9612_RS03805 or WP_002518388.1) or (HMPREF9612_RS10265 or HMPREF9612_RS10270 or HMPREF9612_RS10155 or HMPREF9612_RS10150)
   MetaNetX MNXR80382

127. Lysophospholipase L1 (2-acylglycerophosphoethanolamine, n-C18:1) (LPLIPAL1E181), EC 3.1.1.5
   1-Acyl-sn-glycero-3-phosphoethanolamine (n-C18:1) + H2O → sn-Glycero-3-phosphoethanolamine + H+ + octadecenoate (n-C18:1)  (cytosol)
   Genes: (WP_002518388.1 or HMPREF9612_RS08875 or HMPREF9612_RS03805 or WP_002530379.1 or WP_073860679.1 or HMPREF9612_RS03810) or (HMPREF9612_RS10155 or HMPREF9612_RS10270 or HMPREF9612_RS10265 or HMPREF9612_RS10150)
   MetaNetX MNXR80383

128. Lysophospholipase L1 (2-acylglycerophosphoglycerol, n-C12:0) (LPLIPAL1G120), EC 3.1.1.5
   1-Acyl-sn-glycero-3-phosphoglycerol (n-C12:0) + H2O → laurate + Glycerophosphoglycerol + H+  (cytosol)
   Genes: (HMPREF9612_RS03805 or HMPREF9612_RS08875 or WP_002518388.1 or HMPREF9612_RS03810 or WP_073860679.1 or WP_002530379.1) or (HMPREF9612_RS10150 or HMPREF9612_RS10265 or HMPREF9612_RS10270 or HMPREF9612_RS10155)
   MetaNetX MNXR94197

129. Glycerophosphodiester phosphodiesterase (Glycerophosphoglycerol) (GPDDA4), EC 3.1.4.46
   Glycerophosphoglycerol + H2O → Glycerol 3-phosphate + Glycerol + H+  (cytosol)
   Genes: WP_009640054.1 or WP_002520352.1 or HMPREF9612_RS00845 or HMPREF9612_RS04810 or WP_002517875.1
   MetaNetX MNXR69183

130. Lysophospholipase L1 (2-acylglycerophosphoglycerol, n-C14:0) (LPLIPAL1G140), EC 3.1.1.5
   1-Acyl-sn-glycero-3-phosphoglycerol (n-C14:0) + H2O → Glycerophosphoglycerol + H+ + tetradecanoate (n-C14:0)  (cytosol)
   Genes: (HMPREF9612_RS08875 or HMPREF9612_RS03805 or WP_002518388.1 or HMPREF9612_RS03810 or WP_002530379.1 or WP_073860679.1) or (HMPREF9612_RS10265 or HMPREF9612_RS10270 or HMPREF9612_RS10155 or HMPREF9612_RS10150)
   MetaNetX MNXR94198

131. Lysophospholipase L1 (2-acylglycerophosphoglycerol, n-C14:1) (LPLIPAL1G141), EC 3.1.1.5
   1-Acyl-sn-glycero-3-phosphoglycerol (n-C14:1) + H2O → Glycerophosphoglycerol + H+ + tetradecenoate (n-C14:1)  (cytosol)
   Genes: (HMPREF9612_RS03810 or WP_002530379.1 or WP_073860679.1 or HMPREF9612_RS08875 or HMPREF9612_RS03805 or WP_002518388.1) or (HMPREF9612_RS10270 or HMPREF9612_RS10155 or HMPREF9612_RS10265 or HMPREF9612_RS10150)
   MetaNetX MNXR94199

132. Lysophospholipase L1 (2-acylglycerophosphoglycerol, n-C16:0) (LPLIPAL1G160), EC 3.1.1.5
   1-Acyl-sn-glycero-3-phosphoglycerol (n-C16:0) + H2O → Glycerophosphoglycerol + H+ + Hexadecanoate (n-C16:0)  (cytosol)
   Genes: (WP_002518388.1 or HMPREF9612_RS08875 or HMPREF9612_RS03805 or WP_002530379.1 or WP_073860679.1 or HMPREF9612_RS03810) or (HMPREF9612_RS10150 or HMPREF9612_RS10155 or HMPREF9612_RS10270 or HMPREF9612_RS10265)
   MetaNetX MNXR94200

133. Lysophospholipase L1 (2-acylglycerophosphoglycerol, n-C16:1) (LPLIPAL1G161), EC 3.1.1.5
   1-Acyl-sn-glycero-3-phosphoglycerol (n-C16:1) + H2O → Glycerophosphoglycerol + H+ + Hexadecenoate (n-C16:1)  (cytosol)
   Genes: (WP_073860679.1 or WP_002530379.1 or HMPREF9612_RS03810 or WP_002518388.1 or HMPREF9612_RS03805 or HMPREF9612_RS08875) or (HMPREF9612_RS10150 or HMPREF9612_RS10265 or HMPREF9612_RS10270 or HMPREF9612_RS10155)
   MetaNetX MNXR94201

134. Lysophospholipase L1 (2-acylglycerophosphoglycerol, n-C18:0) (LPLIPAL1G180), EC 3.1.1.5
   1-Acyl-sn-glycero-3-phosphoglycerol (n-C18:0) + H2O → Glycerophosphoglycerol + H+ + octadecanoate (n-C18:0)  (cytosol)
   Genes: (WP_002530379.1 or WP_073860679.1 or HMPREF9612_RS03810 or WP_002518388.1 or HMPREF9612_RS08875 or HMPREF9612_RS03805) or (HMPREF9612_RS10150 or HMPREF9612_RS10270 or HMPREF9612_RS10155 or HMPREF9612_RS10265)
   MetaNetX MNXR94202

135. Lysophospholipase L1 (2-acylglycerophosphoglycerol, n-C18:1) (LPLIPAL1G181), EC 3.1.1.5
   1-Acyl-sn-glycero-3-phosphoglycerol (n-C18:1) + H2O → Glycerophosphoglycerol + H+ + octadecenoate (n-C18:1)  (cytosol)
   Genes: (WP_002518388.1 or HMPREF9612_RS03805 or HMPREF9612_RS08875 or WP_073860679.1 or WP_002530379.1 or HMPREF9612_RS03810) or (HMPREF9612_RS10265 or HMPREF9612_RS10155 or HMPREF9612_RS10270 or HMPREF9612_RS10150)
   MetaNetX MNXR69346

136. Lysophospholipase L2 (2-acylglycerophosphotidate, n-C12:0) (LPLIPAL2A120), EC 3.1.1.5
   2-dodecanoyl-sn-glycerol 3-phosphate + H2O → laurate + Glycerol 3-phosphate + 2 H+  (cytosol)
   Genes: (WP_002518388.1 or HMPREF9612_RS08875 or HMPREF9612_RS03805 or WP_002530379.1 or WP_073860679.1 or HMPREF9612_RS03810) or (HMPREF9612_RS10155 or HMPREF9612_RS10270 or HMPREF9612_RS10265 or HMPREF9612_RS10150)
   MetaNetX MNXR69347

137. Lysophospholipase L2 (2-acylglycerophosphotidate, n-C14:0) (LPLIPAL2A140), EC 3.1.1.5
   2-tetradecanoyl-sn-glycerol 3-phosphate + H2O → Glycerol 3-phosphate + 2 H+ + tetradecanoate (n-C14:0)  (cytosol)
   Genes: (HMPREF9612_RS03805 or HMPREF9612_RS08875 or WP_002518388.1 or HMPREF9612_RS03810 or WP_073860679.1 or WP_002530379.1) or (HMPREF9612_RS10265 or HMPREF9612_RS10155 or HMPREF9612_RS10270 or HMPREF9612_RS10150)
   MetaNetX MNXR69348

138. Lysophospholipase L2 (2-acylglycerophosphotidate, n-C14:1) (LPLIPAL2A141), EC 3.1.1.5
   2-tetradec-7-enoyl-sn-glycerol 3-phosphate + H2O → Glycerol 3-phosphate + 2 H+ + tetradecenoate (n-C14:1)  (cytosol)
   Genes: (WP_073860679.1 or WP_002530379.1 or HMPREF9612_RS03810 or WP_002518388.1 or HMPREF9612_RS03805 or HMPREF9612_RS08875) or (HMPREF9612_RS10150 or HMPREF9612_RS10265 or HMPREF9612_RS10270 or HMPREF9612_RS10155)
   MetaNetX MNXR69349

139. Lysophospholipase L2 (2-acylglycerophosphotidate, n-C16:0) (LPLIPAL2A160), EC 3.1.1.5
   2-hexadecanoyl-sn-glycerol 3-phosphate + H2O → Glycerol 3-phosphate + 2 H+ + Hexadecanoate (n-C16:0)  (cytosol)
   Genes: (WP_002518388.1 or HMPREF9612_RS03805 or HMPREF9612_RS08875 or WP_073860679.1 or WP_002530379.1 or HMPREF9612_RS03810) or (HMPREF9612_RS10150 or HMPREF9612_RS10265 or HMPREF9612_RS10155 or HMPREF9612_RS10270)
   MetaNetX MNXR83224

140. Lysophospholipase L2 (2-acylglycerophosphotidate, n-C16:1) (LPLIPAL2A161), EC 3.1.1.5
   2-hexadec-9-enoyl-sn-glycerol 3-phosphate + H2O → Glycerol 3-phosphate + 2 H+ + Hexadecenoate (n-C16:1)  (cytosol)
   Genes: (HMPREF9612_RS03810 or WP_002530379.1 or WP_073860679.1 or HMPREF9612_RS08875 or HMPREF9612_RS03805 or WP_002518388.1) or (HMPREF9612_RS10265 or HMPREF9612_RS10155 or HMPREF9612_RS10270 or HMPREF9612_RS10150)
   MetaNetX MNXR80385

141. Lysophospholipase L2 (2-acylglycerophosphotidate, n-C18:0) (LPLIPAL2A180), EC 3.1.1.5
   2-octadecanoyl-sn-glycerol 3-phosphate + H2O → Glycerol 3-phosphate + 2 H+ + octadecanoate (n-C18:0)  (cytosol)
   Genes: (WP_002518388.1 or HMPREF9612_RS03805 or HMPREF9612_RS08875 or WP_073860679.1 or WP_002530379.1 or HMPREF9612_RS03810) or (HMPREF9612_RS10265 or HMPREF9612_RS10155 or HMPREF9612_RS10270 or HMPREF9612_RS10150)
   MetaNetX MNXR83225

142. Lysophospholipase L2 (2-acylglycerophosphotidate, n-C18:1) (LPLIPAL2A181), EC 3.1.1.5
   2-octadec-11-enoyl-sn-glycerol 3-phosphate + H2O → Glycerol 3-phosphate + 2 H+ + octadecenoate (n-C18:1)  (cytosol)
   Genes: (HMPREF9612_RS03810 or WP_073860679.1 or WP_002530379.1 or HMPREF9612_RS03805 or HMPREF9612_RS08875 or WP_002518388.1) or (HMPREF9612_RS10150 or HMPREF9612_RS10155 or HMPREF9612_RS10270 or HMPREF9612_RS10265)
   MetaNetX MNXR69352

143. Lysophospholipase L2 (2-acylglycerophosphoethanolamine, n-C12:0) (LPLIPAL2E120), EC 3.1.1.5
   2-Acyl-sn-glycero-3-phosphoethanolamine (n-C12:0) + H2O → laurate + sn-Glycero-3-phosphoethanolamine + H+  (cytosol)
   Genes: (HMPREF9612_RS03810 or WP_002530379.1 or WP_073860679.1 or HMPREF9612_RS08875 or HMPREF9612_RS03805 or WP_002518388.1) or (HMPREF9612_RS10150 or HMPREF9612_RS10265 or HMPREF9612_RS10270 or HMPREF9612_RS10155)
   MetaNetX MNXR94217

144. Lysophospholipase L2 (2-acylglycerophosphoethanolamine, n-C14:0) (LPLIPAL2E140), EC 3.1.1.5
   2-Acyl-sn-glycero-3-phosphoethanolamine (n-C14:0) + H2O → sn-Glycero-3-phosphoethanolamine + H+ + tetradecanoate (n-C14:0)  (cytosol)
   Genes: (WP_073860679.1 or WP_002530379.1 or HMPREF9612_RS03810 or WP_002518388.1 or HMPREF9612_RS03805 or HMPREF9612_RS08875) or (HMPREF9612_RS10270 or HMPREF9612_RS10155 or HMPREF9612_RS10265 or HMPREF9612_RS10150)
   MetaNetX MNXR3312

145. Lysophospholipase L2 (2-acylglycerophosphoethanolamine, n-C14:1) (LPLIPAL2E141), EC 3.1.1.5
   2-Acyl-sn-glycero-3-phosphoethanolamine (n-C14:1) + H2O → sn-Glycero-3-phosphoethanolamine + H+ + tetradecenoate (n-C14:1)  (cytosol)
   Genes: (HMPREF9612_RS08875 or HMPREF9612_RS03805 or WP_002518388.1 or HMPREF9612_RS03810 or WP_002530379.1 or WP_073860679.1) or (HMPREF9612_RS10270 or HMPREF9612_RS10155 or HMPREF9612_RS10265 or HMPREF9612_RS10150)
   MetaNetX MNXR94218

146. Lysophospholipase L2 (2-acylglycerophosphoethanolamine, n-C16:0) (LPLIPAL2E160), EC 3.1.1.5
   2-Acyl-sn-glycero-3-phosphoethanolamine (n-C16:0) + H2O → sn-Glycero-3-phosphoethanolamine + H+ + Hexadecanoate (n-C16:0)  (cytosol)
   Genes: (HMPREF9612_RS03805 or HMPREF9612_RS08875 or WP_002518388.1 or HMPREF9612_RS03810 or WP_073860679.1 or WP_002530379.1) or (HMPREF9612_RS10265 or HMPREF9612_RS10270 or HMPREF9612_RS10155 or HMPREF9612_RS10150)
   MetaNetX MNXR69370

147. Lysophospholipase L2 (2-acylglycerophosphoethanolamine, n-C16:1) (LPLIPAL2E161), EC 3.1.1.5
   2-Acyl-sn-glycero-3-phosphoethanolamine (n-C16:1) + H2O → sn-Glycero-3-phosphoethanolamine + H+ + Hexadecenoate (n-C16:1)  (cytosol)
   Genes: (HMPREF9612_RS03810 or WP_002530379.1 or WP_073860679.1 or HMPREF9612_RS08875 or HMPREF9612_RS03805 or WP_002518388.1) or (HMPREF9612_RS10265 or HMPREF9612_RS10270 or HMPREF9612_RS10155 or HMPREF9612_RS10150)
   MetaNetX MNXR94219

148. Lysophospholipase L2 (2-acylglycerophosphoethanolamine, n-C18:0) (LPLIPAL2E180), EC 3.1.1.5
   2-Acyl-sn-glycero-3-phosphoethanolamine (n-C18:0) + H2O → sn-Glycero-3-phosphoethanolamine + H+ + octadecanoate (n-C18:0)  (cytosol)
   Genes: (WP_002518388.1 or HMPREF9612_RS03805 or HMPREF9612_RS08875 or WP_073860679.1 or WP_002530379.1 or HMPREF9612_RS03810) or (HMPREF9612_RS10265 or HMPREF9612_RS10155 or HMPREF9612_RS10270 or HMPREF9612_RS10150)
   MetaNetX MNXR69371

149. Lysophospholipase L2 (2-acylglycerophosphoethanolamine, n-C18:1) (LPLIPAL2E181), EC 3.1.1.5
   2-Acyl-sn-glycero-3-phosphoethanolamine (n-C18:1) + H2O → sn-Glycero-3-phosphoethanolamine + H+ + octadecenoate (n-C18:1)  (cytosol)
   Genes: (WP_073860679.1 or WP_002530379.1 or HMPREF9612_RS03810 or WP_002518388.1 or HMPREF9612_RS03805 or HMPREF9612_RS08875) or (HMPREF9612_RS10150 or HMPREF9612_RS10270 or HMPREF9612_RS10155 or HMPREF9612_RS10265)
   MetaNetX MNXR94220

150. Lysophospholipase L2 (2-acylglycerophosphoglycerol, n-C12:0) (LPLIPAL2G120), EC 3.1.1.5
   2-Acyl-sn-glycero-3-phosphoglycerol (n-C12:0) + H2O → laurate + Glycerophosphoglycerol + H+  (cytosol)
   Genes: (HMPREF9612_RS03805 or HMPREF9612_RS08875 or WP_002518388.1 or HMPREF9612_RS03810 or WP_073860679.1 or WP_002530379.1) or (HMPREF9612_RS10150 or HMPREF9612_RS10265 or HMPREF9612_RS10155 or HMPREF9612_RS10270)
   MetaNetX MNXR94221

151. Lysophospholipase L2 (2-acylglycerophosphoglycerol, n-C14:0) (LPLIPAL2G140), EC 3.1.1.5
   2-Acyl-sn-glycero-3-phosphoglycerol (n-C14:0) + H2O → Glycerophosphoglycerol + H+ + tetradecanoate (n-C14:0)  (cytosol)
   Genes: (WP_002518388.1 or HMPREF9612_RS03805 or HMPREF9612_RS08875 or WP_073860679.1 or WP_002530379.1 or HMPREF9612_RS03810) or (HMPREF9612_RS10155 or HMPREF9612_RS10270 or HMPREF9612_RS10265 or HMPREF9612_RS10150)
   MetaNetX MNXR94222

152. Lysophospholipase L2 (2-acylglycerophosphoglycerol, n-C14:1) (LPLIPAL2G141), EC 3.1.1.5
   2-Acyl-sn-glycero-3-phosphoglycerol (n-C14:1) + H2O → Glycerophosphoglycerol + H+ + tetradecenoate (n-C14:1)  (cytosol)
   Genes: (HMPREF9612_RS03810 or WP_073860679.1 or WP_002530379.1 or HMPREF9612_RS03805 or HMPREF9612_RS08875 or WP_002518388.1) or (HMPREF9612_RS10265 or HMPREF9612_RS10155 or HMPREF9612_RS10270 or HMPREF9612_RS10150)
   MetaNetX MNXR94223

153. Lysophospholipase L2 (2-acylglycerophosphoglycerol, n-C16:0) (LPLIPAL2G160), EC 3.1.1.5
   2-Acyl-sn-glycero-3-phosphoglycerol (n-C16:0) + H2O → Glycerophosphoglycerol + H+ + Hexadecanoate (n-C16:0)  (cytosol)
   Genes: (HMPREF9612_RS03810 or WP_073860679.1 or WP_002530379.1 or HMPREF9612_RS03805 or HMPREF9612_RS08875 or WP_002518388.1) or (HMPREF9612_RS10150 or HMPREF9612_RS10265 or HMPREF9612_RS10270 or HMPREF9612_RS10155)
   MetaNetX MNXR94224

154. Lysophospholipase L2 (2-acylglycerophosphoglycerol, n-C16:1) (LPLIPAL2G161), EC 3.1.1.5
   2-Acyl-sn-glycero-3-phosphoglycerol (n-C16:1) + H2O → Glycerophosphoglycerol + H+ + Hexadecenoate (n-C16:1)  (cytosol)
   Genes: (WP_002530379.1 or WP_073860679.1 or HMPREF9612_RS03810 or WP_002518388.1 or HMPREF9612_RS08875 or HMPREF9612_RS03805) or (HMPREF9612_RS10150 or HMPREF9612_RS10270 or HMPREF9612_RS10155 or HMPREF9612_RS10265)
   MetaNetX MNXR94225

155. Lysophospholipase L2 (2-acylglycerophosphoglycerol, n-C18:0) (LPLIPAL2G180), EC 3.1.1.5
   2-Acyl-sn-glycero-3-phosphoglycerol (n-C18:0) + H2O → Glycerophosphoglycerol + H+ + octadecanoate (n-C18:0)  (cytosol)
   Genes: (WP_073860679.1 or WP_002530379.1 or HMPREF9612_RS03810 or WP_002518388.1 or HMPREF9612_RS03805 or HMPREF9612_RS08875) or (HMPREF9612_RS10155 or HMPREF9612_RS10270 or HMPREF9612_RS10265 or HMPREF9612_RS10150)
   MetaNetX MNXR94226

156. Lysophospholipase L2 (2-acylglycerophosphoglycerol, n-C18:1) (LPLIPAL2G181), EC 3.1.1.5
   2-Acyl-sn-glycero-3-phosphoglycerol (n-C18:1) + H2O → Glycerophosphoglycerol + H+ + octadecenoate (n-C18:1)  (cytosol)
   Genes: (WP_073860679.1 or WP_002530379.1 or HMPREF9612_RS03810 or WP_002518388.1 or HMPREF9612_RS03805 or HMPREF9612_RS08875) or (HMPREF9612_RS10150 or HMPREF9612_RS10265 or HMPREF9612_RS10270 or HMPREF9612_RS10155)
   MetaNetX MNXR94227

157. Phosphoethanolamine Cytidyltransferase (PETHCT), EC 2.7.7.14
   CTP + O-phosphonatoethanaminium(1-) + H+ → CDP-ethanolamine(1-) + Diphosphate  (cytosol)
   Genes: HMPREF9612_RS02670
   Rhea 24595; KEGG R02038; MetaNetX MNXR102498

158. Alkyl Acylglycerol Phosphoethanolamine Transferase (AGLPET)
   1-alkyl 2-acylglycerol + CDP-ethanolamine(1-) + H+ → 1-alkyl 2-acylglycerol 3-phosphoethanolamine + CMP + H2O  (cytosol)
   Genes: HMPREF9612_RS03035 or WP_002520392.1

159. S-Adenosyl-L-Methionine:Ethanolamine-Phosphate N-Methyltransferase (r0480), EC 2.1.1.103
   S-Adenosyl-L-methionine + O-phosphonatoethanaminium(1-) ⇌ N-methylethanolaminium phosphate(1-) + S-Adenosyl-L-homocysteine + H+  (cytosol)
   Genes: WP_002515085.1
   KEGG R02037; MetaNetX MNXR105345

160. CTP:N-methylethanolamine-phosphate cytidylyltransferase (MEAPCT)
   N-methylethanolaminium phosphate(1-) + CTP + H+ ⇌ CDP-N-methylethanolamine + Diphosphate  (cytosol)
   Genes: HMPREF9612_RS06085 or WP_002517178.1